m9-EX_glyc_e5.0-deletion_crpContext_Model (extrevaro/e-merlin): Glyoxylate Metabolism
Organism: Escherichia coli str. K-12 substr. MG1655
4 reactions and 4 genes.
The model file names no subsystems; reactions are grouped by the subsystem or pathway that their identifiers have in BiGG, VMH, KEGG or MetaCyc, so a group may be only a fragment of its pathway.

- 2 Glyoxylate + H+ => 2-Hydroxy-3-oxopropanoate + CO2 in the cytosol. Glyoxalate carboligase (EC 4.1.1.47), encoded by gcl.
- ATP C10H12N5O13P3 + (R)-Glycerate => 3-Phospho-D-glycerate + ADP C10H12N5O10P2 + H+ in the cytosol. Glycerate kinase (EC 2.7.1.31), encoded by glxK.
- Glyoxylate + H+ + Nicotinamide adenine dinucleotide - reduced => Glycolate C2H3O3 + Nicotinamide adenine dinucleotide in the cytosol. Glycolate dehydrogenase (NAD) (EC 1.1.1.26, 1.1.1.29, 1.1.1.79), encoded by ghrA or ghrB.
- Glyoxylate + H+ + Nicotinamide adenine dinucleotide phosphate - reduced => Glycolate C2H3O3 + Nicotinamide adenine dinucleotide phosphate in the cytosol. Glycolate dehydrogenase (NADP) (EC 1.1.1.79), encoded by ghrA or ghrB.